Chloroalkane and chloroalkene degradation in Staphylococcus aureus 08BA02176
Subsystem of 1229492.3 (emmamglass/PATHGENN), a genome-scale metabolic model of Staphylococcus aureus 08BA02176. It holds 4 reactions and 8 genes.
The model file names no subsystems; reactions are grouped by the subsystem or pathway that their identifiers have in BiGG, VMH, KEGG or MetaCyc, so a group may be only a fragment of its pathway.
The model names genes by KEGG entries, such as mfs:MFS40622_1279. These are probably homologs, not this organism's own genes.

1. Reduced Ferredoxin:Acetylene Oxidoreductase (Atp-Hydrolysing) (rxn06926_c), EC 1.18.6.1
   Ethyne + H2O + ATP + H+ + Reducedferredoxin <-> Ethylene + ADP + Phosphate + Oxidizedferredoxin  (cytosol)
   Genes: mfs:MFS40622_1279

2. cis-3-Chloro-2-propene-1-ol:NAD+ oxidoreductase (rxn14089_c), EC 1.1.1.1
   cis-3-Chloro-2-propene-1-ol + NAD <-> cis-3-Chloroallyl aldehyde + NADH + H+  (cytosol)
   Genes: bals:HWV54_06770 or reh:H16_B1699 or sau:SA0143 or sud:ST398NM01_0686

3. rxn06890 (rxn06890_c), EC 1.2.1.3
   H2O + cis-3-Chloroallyl aldehyde -> cis-3-Chloroacrylic acid + 3 H+  (cytosol)
   Genes: sar:SAR2013 or sud:ST398NM01_2164 or sud:ST398NM01_0181

4. Chloroacetaldehyde:NAD+ oxidoreductase (rxn03598_c), EC 1.2.1.-, 1.2.1.3
   2-Chloroethanal + H2O + NAD <-> Chloroacetic acid + NADH + 2 H+  (cytosol)
   Genes: sar:SAR2013 or sud:ST398NM01_2164 or sud:ST398NM01_0181

Genes: mfs:MFS40622_1279, bals:HWV54_06770, reh:H16_B1699, sau:SA0143, sud:ST398NM01_0686, sar:SAR2013, sud:ST398NM01_2164, sud:ST398NM01_0181